One subsystem of filtered-Reactions.tbl (DriesClose/Validation-PaRMMoSaHN), a genome-scale metabolic model of an organism or community that the file does not name: 9 reactions and 5 genes.

reaction | equation | compartment | EC | gene rule | PMID
N6-(1,2-dicarboxyethyl)AMP AMP-lyase (fumarate-forming) | Adenylosuccinate ⇌ AMP + Fumarate | cytosol | 4.3.2.2 | EABAIN_08855 | -
1-(5'-Phosphoribosyl)-5-amino-4-(N-succinocarboxamide)-imidazole AMP-lyase | SAICAR ⇌ H+ + Fumarate + AICAR | cytosol | 4.3.2.2 | EABAIN_08855 | -
10-Formyltetrahydrofolate:5'-phosphoribosyl-5-amino-4-imidazolecarboxamide formyltransferase | 10-Formyltetrahydrofolate + AICAR ⇌ Tetrahydrofolate + FAICAR | cytosol | 2.1.2.3 | EABAIN_07835 | -
IMP 1,2-hydrolase (decyclizing) | H2O + IMP ⇌ FAICAR | cytosol | 3.5.4.10 | EABAIN_07835 | -
5-amino-1-(5-phospho-D-ribosyl)imidazole:carbon-dioxide ligase (ADP-forming) | ATP + H2CO3 + AIR → Phosphate + H+ + ADP + 5-phosphoribosyl-5-carboxyaminoimidazole | cytosol | 6.3.4.18 | EABAIN_07805 | -
5-carboxyamino-1-(5-phospho-D-ribosyl)imidazole carboxymutase | 5-phosphoribosyl-5-carboxyaminoimidazole ⇌ 5'-Phosphoribosyl-4-carboxy-5-aminoimidazole | cytosol | 5.4.99.18 | EABAIN_07810 | -
1-(5-Phosphoribosyl)-5-amino-4-carboxyimidazole:L-aspartate ligase (ADP-forming) | ATP + L-Aspartate + 5'-Phosphoribosyl-4-carboxy-5-aminoimidazole → Phosphate + H+ + ADP + SAICAR | cytosol | 6.3.2.6 | EABAIN_07915 | -
NCAIR synthetase and NCAIR mutase | ATP + H2CO3 + AIR → Phosphate + H+ + ADP + 5'-Phosphoribosyl-4-carboxy-5-aminoimidazole | cytosol | 6.3.4.18 | EABAIN_07805 | -
phosphoribosylaminoimidazole carboxylase (ATP-dependent) | H2O + CO2 + ATP + AIR → Phosphate + 2 H+ + ADP + 5'-Phosphoribosyl-4-carboxy-5-aminoimidazole | cytosol | 6.3.4.18 | EABAIN_07805 | -

Subsystem: inosine-5'-phosphate biosynthesis I